crotonyl-CoA/ethylmalonyl-CoA/hydroxybutyryl-CoA cycle (engineered) in an organism or community that the file does not name
Subsystem of Cecum.out.p_ctg.gfa.seq.fa.len.circular.fa.120 (ParkinsonLab/ChickenGIT_modeling), a genome-scale metabolic model of an organism or community that the file does not name. It holds 5 reactions and 1 gene.

1. acyl-CoA oxidase (octadecanoyl-CoA), peroxisomal, EC 1.3.3.6
   H+ + O2 + strcoa => H2O2 + (2E)-Octadecenoyl-CoA  (cytosol)
   Genes: Cecum_out_p_ctg_gfa_seq_fa_len_circular__189864_188824

2. acyl-CoA oxidase (hexadecanoyl-CoA), peroxisomal, EC 1.3.3.6
   O2 + Palmitoyl-CoA => H2O2 + (2E)-Hexadecenoyl-CoA  (cytosol)
   Genes: Cecum_out_p_ctg_gfa_seq_fa_len_circular__189864_188824

3. acyl-CoA oxidase, EC 1.3.3.6
   O2 + Myristoyl-CoA => H2O2 + (2E)-Tetradecenoyl-CoA  (cytosol)
   Genes: Cecum_out_p_ctg_gfa_seq_fa_len_circular__189864_188824

4. acyl-CoA oxidase (dodecanoyl-CoA), peroxisomal, EC 1.3.3.6
   O2 + Lauroyl-CoA => H2O2 + (2E)-Dodecenoyl-CoA  (cytosol)
   Genes: Cecum_out_p_ctg_gfa_seq_fa_len_circular__189864_188824

5. acyl-CoA oxidase (decanoyl-CoA), peroxisomal, EC 1.3.3.6
   O2 + Decanoyl-CoA => H2O2 + (2E)-Decenoyl-CoA  (cytosol)
   Genes: Cecum_out_p_ctg_gfa_seq_fa_len_circular__189864_188824